One subsystem of Listeria_monocytogenes_Finland_1988 (opencobra/cobratoolbox), a genome-scale metabolic model of Listeria monocytogenes: 4 reactions and 8 genes.

1. L-arabinitol:NADP oxidoreductase
   NADP+ + L-arabinitol <-> H+ + NADPH + L-arabinose  (cytosol)
   Genes: 393127.9.peg.834

2. Lacaldehyde reductase (R-propane-1,2-diol forming), NADPH
   H+ + NADPH + (R)-lactaldehyde <-> NADP+ + (R)-propane-1,2-diol  (cytosol)
   Genes: 393127.9.peg.1163

3. L-ribulose-5-phosphate 3-epimerase
   L-Ribulose 5-phosphate <-> L-Xylulose 5-phosphate  (cytosol)
   Genes: 393127.9.peg.2630 or 393127.9.peg.2632 or 393127.9.peg.1835 or 393127.9.peg.500 or 393127.9.peg.494

4. Rhamnulokinase
   ATP + L-xylulose <-> H+ + ADP + L-Xylulose 1-phosphate  (cytosol)
   Genes: 393127.9.peg.2811

Subsystem: Pentose and glucuronate interconversions